One subsystem of Path2Models BMID000000142321, a genome-scale metabolic model of Enterobacteriaceae bacterium (strain FGI 57): 15 reactions and 13 genes.
The model assigns no subsystems; reactions are grouped by the KEGG pathway of their KEGG reaction, so a group may be only a fragment of its pathway. Arrows are two-way because the pipeline did not curate directions.

1. R02601, EC 4.2.1.-, 4.2.1.80
   H2O + 2-Hydroxy-2,4-pentadienoate <-> 4-hydroxy-2-oxopentanoate  (intracellular)
   Genes: D782_1985

2. 4-hydroxy-2-oxopentanoate pyruvate-lyase (acetaldehyde-forming), EC 4.1.3.39
   pyruvate + acetaldehyde <-> 4-hydroxy-2-oxopentanoate  (intracellular)
   Genes: D782_1987

3. R05291, EC 1.14.12.-
   H(+) + p-toluate + dioxygen + NADPH <-> cis-1,2-dihydroxy-4-methylcyclohexa-3,5-diene-1-carboxylate + NADP(+)  (intracellular)
   Genes: D782_2130 or D782_2131 or D782_2132

4. R05290, EC 1.14.12.-, 1.14.12.10
   H(+) + NADH(2-) + p-toluate + dioxygen <-> cis-1,2-dihydroxy-4-methylcyclohexa-3,5-diene-1-carboxylate + NAD(+)  (intracellular)
   Genes: D782_2130 or D782_2131 or D782_2132

5. cis-1,2-Dihydroxy-4-methylcyclohexa-3,5-diene-1-carboxylate:NAD+ oxidoreductase (decarboxylating), EC 1.3.1.67
   H(+) + NADH(2-) + CO(2) + 4-methylcatechol <-> H(+) + cis-1,2-dihydroxy-4-methylcyclohexa-3,5-diene-1-carboxylate + NAD(+)  (intracellular)
   Genes: D782_2133

6. cis-1,2-Dihydroxy-4-methylcyclohexa-3,5-diene-1-carboxylate:NADP+ oxidoreductase (decarboxylating), EC 1.3.1.67
   CO(2) + NADPH + 4-methylcatechol <-> cis-1,2-dihydroxy-4-methylcyclohexa-3,5-diene-1-carboxylate + NADP(+)  (intracellular)
   Genes: D782_2133

7. acetaldehyde:NAD+ oxidoreductase (CoA-acetylating), EC 1.2.1.10
   H(+) + NADH(2-) + acetyl-CoA(4-) <-> CoA + acetaldehyde + NAD(+)  (intracellular)
   Genes: D782_1208 or D782_1919 or D782_1986

8. R05428, EC 1.14.12.-
   H(+) + NADH(2-) + dioxygen + o-toluate <-> 1,6-dihydroxy-2-methylcyclohexa-2,4-diene-1-carboxylate + NAD(+)  (intracellular)
   Genes: D782_2130 or D782_2131 or D782_2132

9. 1,2-Dihydroxy-6-methylcyclohexa-3,5-dienecarboxylate:NAD+ oxidoreductase (decarboxylating), EC 1.3.1.68
   1,6-dihydroxy-2-methylcyclohexa-2,4-diene-1-carboxylate + NAD(+) <-> NADH(2-) + 3-methylcatechol + CO(2)  (intracellular)
   Genes: D782_2133

10. 1,6-dihydroxy-5-methylcyclohexa-2,4-dienecarboxylate:NAD+ oxidoreductase (decarboxylating), EC 1.3.1.-
   H(+) + NAD(+) + 1,2-Dihydroxy-3-methylcyclohexa-3,5-dienecarboxylate <-> H(+) + NADH(2-) + 3-methylcatechol + CO(2)  (intracellular)
   Genes: D782_2133

11. R05665, EC 1.14.12.-, 1.14.12.10
   H(+) + NADH(2-) + dioxygen + m-toluate <-> NAD(+) + 1,2-Dihydroxy-3-methylcyclohexa-3,5-dienecarboxylate  (intracellular)
   Genes: D782_2130 or D782_2131 or D782_2132

12. R05247, EC 1.13.11.-, 1.14.12.-
   H(+) + NADH(2-) + dioxygen + p-cumate <-> cis-5,6-dihydroxy-4-isopropylcyclohexa-1,3-dienecarboxylate + NAD(+)  (intracellular)
   Genes: D782_0764 or D782_1129

13. R05297, EC 4.2.1.132, 4.2.1.80
   2-Hydroxy-cis-hex-2,4-dienoate + H2O <-> 4-hydroxy-2-oxohexanoate  (intracellular)
   Genes: D782_1985

14. R05298, EC 4.1.3.-, 4.1.3.39
   pyruvate + propanal <-> 4-hydroxy-2-oxohexanoate  (intracellular)
   Genes: D782_1987

15. 2-Hydroxy-5-methyl-cis,cis-muconate 2-Oxo-5-methyl-cis-muconate isomerase, EC 5.3.2.-
   2-Hydroxy-5-methyl-cis,cis-muconate <-> 5-methyl-2-oxo-3-hexene-1,6-dioate  (intracellular)
   Genes: D782_2115 or D782_2807

Genes: D782_1987, D782_1985, D782_1208, D782_1919, D782_1986, D782_2130, D782_2131, D782_2132, D782_2133, D782_0764, D782_1129, D782_2115, D782_2807

Subsystem: Xylene degradation